One subsystem of filtered-Reactions.tbl (DriesClose/Validation-PaRMMoSaHN), a genome-scale metabolic model of an organism or community that the file does not name: 22 reactions and 6 genes.

1. ATP:nicotinamide-nucleotide adenylyltransferase, EC 2.7.7.18
   ATP + Nicotinamide ribonucleotide ⇌ PPi + NAD  (cytosol)
   Genes: KDHFCO_07675

2. Adenosine 5'-monophosphate phosphohydrolase, EC 3.1.3.5
   H2O + AMP → Phosphate + Adenosine  (cytosol)
   Genes: KDHFCO_05215 or KDHFCO_07385

3. Cytidine-5'-monophosphate phosphohydrolase, EC 3.1.3.5
   H2O + CMP → Phosphate + Cytidine  (cytosol)
   Genes: KDHFCO_05215 or KDHFCO_07385

4. Uridine 5'-monophosphate phosphohydrolase, EC 3.1.3.5
   H2O + UMP → Phosphate + Uridine  (cytosol)
   Genes: KDHFCO_05215 or KDHFCO_07385

5. Uridine ribohydrolase, EC 3.2.2.3
   H2O + Uridine ⇌ Uracil + D-Ribose  (cytosol)
   Genes: KDHFCO_08170

6. Uridine ribohydrolase, EC 3.2.2.3
   H2O + Uridine ⇌ Uracil + beta-D-Ribofuranose  (cytosol)
   Genes: KDHFCO_08170

7. Inosine 5'-monophosphate phosphohydrolase, EC 3.1.3.5
   H2O + IMP → Phosphate + Inosine  (cytosol)
   Genes: KDHFCO_05215 or KDHFCO_07385

8. Guanosine 5'-monophosphate phosphohydrolase, EC 3.1.3.5
   H2O + GMP → Phosphate + Guanosine  (cytosol)
   Genes: KDHFCO_05215 or KDHFCO_07385

9. Nicotinamide amidohydrolase, EC 3.5.1.19
   H2O + Nicotinamide → NH3 + Niacin  (cytosol)
   Genes: KDHFCO_00935

10. Nicotinate D-ribonucleotide:diphosphate phosphoribosyltransferase, EC 6.3.4.21, 2.4.2.11
   PRPP + Niacin → PPi + Nicotinate ribonucleotide  (cytosol)
   Genes: KDHFCO_07665

11. ATP:nicotinamide-nucleotide adenylyltransferase, EC 2.7.7.18
   ATP + Nicotinate ribonucleotide ⇌ PPi + Deamido-NAD  (cytosol)
   Genes: KDHFCO_07675

12. Nicotinate D-ribonucleotide phosphohydrolase, EC 3.1.3.5
   H2O + Nicotinate ribonucleotide → Phosphate + Nicotinate D-ribonucleoside  (cytosol)
   Genes: KDHFCO_05215 or KDHFCO_07385

13. nicotinic acid mononucleotide pyrophosphorylase, EC 6.3.4.21, 2.4.2.11
   H2O + ATP + PRPP + Niacin → PPi + Phosphate + H+ + ADP + Nicotinate ribonucleotide  (cytosol)
   Genes: KDHFCO_07665

14. Thymidylate 5'-phosphohydrolase, EC 3.1.3.5
   H2O + dTMP → Phosphate + Thymidine  (cytosol)
   Genes: KDHFCO_05215 or KDHFCO_07385

15. 2'-Deoxycytidine 5'-monophosphate phosphohydrolase, EC 3.1.3.5
   H2O + dCMP → Phosphate + Deoxycytidine  (cytosol)
   Genes: KDHFCO_05215 or KDHFCO_07385

16. 2'-Deoxyguanosine 5'-monophosphate phosphohydrolase, EC 3.1.3.5
   H2O + dGMP → Phosphate + Deoxyguanosine  (cytosol)
   Genes: KDHFCO_05215 or KDHFCO_07385

17. 2'-Deoxyadenosine 5'-monophosphate phosphohydrolase, EC 3.1.3.5
   H2O + dAMP → Phosphate + Deoxyadenosine  (cytosol)
   Genes: KDHFCO_05215 or KDHFCO_07385

18. 2'-Deoxyuridine 5'-monophosphate phosphohydrolase, EC 3.1.3.5
   H2O + dUMP → Phosphate + Deoxyuridine  (cytosol)
   Genes: KDHFCO_05215 or KDHFCO_07385

19. Nicotinamide ribonucleotide phosphohydrolase, EC 3.1.3.5
   H2O + Nicotinamide ribonucleotide → Phosphate + N-Ribosylnicotinamide  (cytosol)
   Genes: KDHFCO_05215 or KDHFCO_07385

20. Xanthosine 5'-phosphate phosphohydrolase, EC 3.1.3.5
   H2O + XMP → Phosphate + Xanthosine  (cytosol)
   Genes: KDHFCO_05215 or KDHFCO_07385

21. 5'-ribonucleotide phosphohydrolase, EC 3.1.3.5
   H2O + 5'-Ribonucleotide → Phosphate + H+ + Ribonucleoside  (cytosol)
   Genes: KDHFCO_05215 or KDHFCO_07385

22. 5'-nucleotidase (dIMP), EC 3.1.3.5
   H2O + dIMP → Phosphate + Deoxyinosine  (cytosol)
   Genes: KDHFCO_05215 or KDHFCO_07385

Genes: KDHFCO_07675, KDHFCO_05215, KDHFCO_07385, KDHFCO_08170, KDHFCO_00935, KDHFCO_07665

Subsystem: pyridine nucleotide cycling (plants)